A KEGG organism pathway
Organism: Thauera sp. JM12B12 (Prokaryotes > Bacteria > Betaproteobacteria > Thauera)
Derived from the reference map by orthology, which does not show that the pathway is active here.
Only part of this genome's gene assignments is listed here.

Reactions:
L-Methionine => S-Adenosyl-L-methionine. Orthophosphate + Diphosphate + S-Adenosyl-L-methionine <=> ATP + L-Methionine + H2O (R00177, EC 2.5.1.6). Catalysed by S-adenosylmethionine synthetase: metK (AAG895_17650).

Name of this pathway: Biosynthesis of various plant secondary metabolites - Thauera sp. JM12B12
KEGG pathway thaj00999
Class: Metabolism > Biosynthesis of other secondary metabolites
